Galactose metabolism in Helicobacter pylori 26695
Subsystem of Helicobacter_pylori_26695_SEED_model (yw595/SEED), a genome-scale metabolic model of Helicobacter pylori 26695. It holds 3 reactions and 1 gene.
The model file names no subsystems; reactions are grouped by the subsystem or pathway that their identifiers have in BiGG, VMH, KEGG or MetaCyc, so a group may be only a fragment of its pathway.

reaction | equation | compartment | EC | gene rule | PMID
rxn00214_2: UDPglucose 4-epimerase | UDP-glucose <=> UDP-galactose | cytosol | 5.1.3.2 | peg.356 | -
rxn00355_2: UTP:alpha-D-hexose-1-phosphate uridylyltransferase | UTP + D-Galactose 1-phosphate <=> PPi + UDP-galactose | cytosol | 2.7.7.10 | unknown gene | -
rxn00808_2: ATP:D-galactose 1-phosphotransferase | ATP + Galactose <=> ADP + D-Galactose 1-phosphate | cytosol | 2.7.1.6 | unknown gene | -